Retinol metabolism in Lacticaseibacillus paracasei subsp. paracasei Lpp70
Subsystem of Lactobacillus paracasei subsp. paracasei Lpp70 (Tjmoutinho/Lactobacillus), a genome-scale metabolic model of Lacticaseibacillus paracasei subsp. paracasei Lpp70. It holds 4 reactions and 3 genes.
The model file names no subsystems; reactions are grouped by the subsystem or pathway that their identifiers have in BiGG, VMH, KEGG or MetaCyc, so a group may be only a fragment of its pathway.

1. Palmitoyl-CoA:retinol O-acyltransferase (rxn01701_c), EC 2.3.1.76
   Palmitoyl-CoA + Retinol <-> CoA + Retinol palmitate  (cytosol)
   Genes: 1256198_._3_._peg_._1721

2. Acyl-CoA:retinol O-acyltransferase (rxn06160_c), EC 2.3.1.76
   Retinol + Acyl-CoA <-> CoA + H+ + Retinyl ester  (cytosol)
   Genes: 1256198_._3_._peg_._1721

3. Retinol:NAD+ oxidoreductase (rxn01530_c), EC 1.1.1.1, 1.1.1.105
   NAD + Retinol <-> NADH + H+ + Retinal  (cytosol)
   Genes: 1256198_._3_._peg_._1156 or 1256198_._3_._peg_._156

4. Palmitoyl-CoA:retinol O-acyltransferase (rxn11892_c), EC 2.3.1.76
   Palmitoyl-CoA + 11-cis-Retinol <-> CoA + 11-cis-Retinyl palmitate  (cytosol)
   Genes: 1256198_._3_._peg_._1721

Genes: 1256198_._3_._peg_._1721, 1256198_._3_._peg_._1156, 1256198_._3_._peg_._156